Metabolic pathways - Blautia producta (part 3 of 6)
KEGG pathway bpro01100
Organism: Blautia producta (Prokaryotes > Bacteria > Clostridia > Blautia)
Derived from the reference map by orthology, which does not show that the pathway is active here.

[Shikimate pathway, phosphoenolpyruvate + erythrose-4P => chorismate (module M00022, partly present)]
Step 2: 2-Dehydro-3-deoxy-D-arabino-heptonate 7-phosphate <=> 3-Dehydroquinate. 2-Dehydro-3-deoxy-D-arabino-heptonate 7-phosphate <=> 3-Dehydroquinate + Orthophosphate (R03083, EC 4.2.3.4). Catalysed by 3-dehydroquinate synthase: aroB (PMF13cell1_03851).
Step 3: 3-Dehydroquinate <=> 3-Dehydroshikimate. 3-Dehydroquinate <=> 3-Dehydroshikimate + H2O (R03084, EC 4.2.1.10). Catalysed by 3-dehydroquinate dehydratase I: aroD (PMF13cell1_04913).
Step 4: 3-Dehydroshikimate <=> Shikimate. Reaction R02413. No gene is listed for this step.
Step 5: Shikimate <=> Shikimate 3-phosphate. ATP + Shikimate <=> ADP + Shikimate 3-phosphate (R02412, EC 2.7.1.71). Catalysed by shikimate kinase: aroK_1 (PMF13cell1_01406), aroK_2 (PMF13cell1_02421).
Step 6: Shikimate 3-phosphate <=> 5-O-(1-Carboxyvinyl)-3-phosphoshikimate. Phosphoenolpyruvate + Shikimate 3-phosphate <=> Orthophosphate + 5-O-(1-Carboxyvinyl)-3-phosphoshikimate (R03460, EC 2.5.1.19). Catalysed by 3-phosphoshikimate 1-carboxyvinyltransferase: aroA1 (PMF13cell1_03708).
Step 7: 5-O-(1-Carboxyvinyl)-3-phosphoshikimate <=> Chorismate. 5-O-(1-Carboxyvinyl)-3-phosphoshikimate <=> Chorismate + Orthophosphate (R01714, EC 4.2.3.5). Catalysed by chorismate synthase: aroC (PMF13cell1_00195).

[Thiamine biosynthesis, prokaryotes, AIR (+ DXP/tyrosine) => TMP/TPP (module M00127, partly present)]
Step 1: Sulfur-carrier protein <=> Adenylyl-[sulfur-carrier protein]. Sulfur-carrier protein + ATP <=> Adenylyl-[sulfur-carrier protein] + Diphosphate (R07459, EC 2.7.7.73). Catalysed by sulfur carrier protein ThiS adenylyltransferase: tcdA_1 (PMF13cell1_01241).
Step 2: Adenylyl-[sulfur-carrier protein] <=> Thiocarboxy-[sulfur-carrier protein]. [Enzyme]-S-sulfanylcysteine + Adenylyl-[sulfur-carrier protein] + Reduced acceptor <=> AMP + Thiocarboxy-[sulfur-carrier protein] + [Enzyme]-cysteine + Acceptor (R07461, EC 2.8.1.4). Catalysed by tRNA uracil 4-sulfurtransferase: thiI (PMF13cell1_02076).
Step 3: New starting compound: L-Tyrosine <=> Iminoglycine. L-Tyrosine + S-Adenosyl-L-methionine + Reduced acceptor <=> Iminoglycine + 4-Cresol + 5'-Deoxyadenosine + L-Methionine + Acceptor (R10246, EC 4.1.99.19). Catalysed by 2-iminoacetate synthase: thiH_1 (PMF13cell1_01243), thiH_2 (PMF13cell1_04612).
Step 4: 1-Deoxy-D-xylulose 5-phosphate + Iminoglycine + Thiocarboxy-[sulfur-carrier protein] <=> 2-[(2R,5Z)-2-Carboxy-4-methylthiazol-5(2H)-ylidene]ethyl phosphate. 1-Deoxy-D-xylulose 5-phosphate + Iminoglycine + Thiocarboxy-[sulfur-carrier protein] <=> 2-[(2R,5Z)-2-Carboxy-4-methylthiazol-5(2H)-ylidene]ethyl phosphate + Sulfur-carrier protein + 2 H2O (R10247, EC 2.8.1.10). Catalysed by thiazole synthase: thiG (PMF13cell1_01242).
Step 5: 2-[(2R,5Z)-2-Carboxy-4-methylthiazol-5(2H)-ylidene]ethyl phosphate <=> 2-(2-Carboxy-4-methylthiazol-5-yl)ethyl phosphate. Reaction R09977. No gene is listed for this step.
Step 6: New starting compound: Aminoimidazole ribotide <=> 4-Amino-2-methyl-5-(phosphooxymethyl)pyrimidine. Aminoimidazole ribotide + S-Adenosyl-L-methionine <=> 4-Amino-2-methyl-5-(phosphooxymethyl)pyrimidine + 5'-Deoxyadenosine + L-Methionine + Formate + CO (R03472, EC 4.1.99.17). Catalysed by phosphomethylpyrimidine synthase: thiC (PMF13cell1_01239).
Step 7: 4-Amino-2-methyl-5-(phosphooxymethyl)pyrimidine <=> 4-Amino-5-hydroxymethyl-2-methylpyrimidine diphosphate. Reaction R04509 (thiD), as in step 3 of module M00899.
Step 8: 4-Amino-5-hydroxymethyl-2-methylpyrimidine diphosphate + 2-(2-Carboxy-4-methylthiazol-5-yl)ethyl phosphate <=> Thiamin monophosphate. Reaction R10712. No gene is listed for this step.
Step 9: Thiamin monophosphate <=> Thiamin diphosphate. Reaction R00617. No gene is listed for this step.

[Citrate cycle (TCA cycle, Krebs cycle) (module M00009, partly present)]
Step 1: Acetyl-CoA + Oxaloacetate <=> Citrate. Citrate + CoA <=> Acetyl-CoA + H2O + Oxaloacetate (R00351, EC 2.3.3.3, 2.3.3.5). Catalysed by 2-methylcitrate synthase: gltA_2 (PMF13cell1_04869); citrate (Re)-synthase: leuA_2 (PMF13cell1_03741).
Step 2: Citrate <=> Isocitrate. Reaction R01325 then R01900 or R01324. No gene is listed for this step.
Step 3: Isocitrate <=> 2-Oxoglutarate. Isocitrate + NADP+ <=> Oxalosuccinate + NADPH + H+ (R01899, EC 1.1.1.42). Catalysed by isocitrate dehydrogenase: icd (PMF13cell1_03743). Then: Oxalosuccinate <=> 2-Oxoglutarate + CO2 (R00268, EC 1.1.1.42). Catalysed by isocitrate dehydrogenase: icd. Alternatively: Isocitrate + NADP+ <=> 2-Oxoglutarate + CO2 + NADPH + H+ (R00267, EC 1.1.1.42). Catalysed by isocitrate dehydrogenase: icd.
Step 4: 2-Oxoglutarate + Enzyme N6-(lipoyl)lysine => [Dihydrolipoyllysine-residue succinyltransferase] S-succinyldihydrolipoyllysine. Reaction R00621 then R03316 or R01700. No gene is listed for this step.
Step 5: [Dihydrolipoyllysine-residue succinyltransferase] S-succinyldihydrolipoyllysine => Succinyl-CoA + Enzyme N6-(dihydrolipoyl)lysine. Reaction R02570. No gene is listed for this step.
Step 6: Enzyme N6-(dihydrolipoyl)lysine <=> Enzyme N6-(lipoyl)lysine. Reaction R07618. No gene is listed for this step.
  Alternative to steps 4-5: 2-Oxoglutarate <=> Succinyl-CoA. 2 Reduced ferredoxin + Succinyl-CoA + CO2 + 2 H+ <=> 2 Oxidized ferredoxin + 2-Oxoglutarate + CoA (R01197, EC 1.2.7.11, 1.2.7.3). Catalysed by 2-oxoglutarate/2-oxoacid ferredoxin oxidoreductase subunit alpha: padG_1 (PMF13cell1_01525), korA_1 (PMF13cell1_02649); 2-oxoglutarate/2-oxoacid ferredoxin oxidoreductase subunit beta: korB_2 (PMF13cell1_02351), korB_3 (PMF13cell1_02650), korB_4 (PMF13cell1_05231).
Step 7: Succinyl-CoA <=> Succinate. Reaction R00405 or R00432 or R00727 or R10343. No gene is listed for this step.
Step 8: Succinate <=> Fumarate. Reaction R02164. No gene is listed for this step.
Step 9: Fumarate <=> (S)-Malate. (S)-Malate <=> Fumarate + H2O (R01082, EC 4.2.1.2). Catalysed by fumarate hydratase subunit alpha: ttdA_1 (PMF13cell1_01679), ttdA_2 (PMF13cell1_03219), ttdA_3 (PMF13cell1_05123); fumarate hydratase subunit beta: ttdB (PMF13cell1_05124).
Step 10: (S)-Malate <=> Oxaloacetate. Reaction R00342 or R00361. No gene is listed for this step.

[Methionine biosynthesis, aspartate => homoserine => methionine (module M00017, partly present)]
Step 1: L-Aspartate <=> 4-Phospho-L-aspartate. Reaction R00480. No gene is listed for this step.
Step 2: 4-Phospho-L-aspartate <=> L-Aspartate 4-semialdehyde. Reaction R02291 (asd2), as in step 2 of module M00527.
Step 3: L-Aspartate 4-semialdehyde <=> L-Homoserine. L-Homoserine + NAD+ <=> L-Aspartate 4-semialdehyde + NADH + H+ (R01773, EC 1.1.1.3). Catalysed by homoserine dehydrogenase: hom_1 (PMF13cell1_00911), hom_2 (PMF13cell1_03226). Alternatively: L-Homoserine + NADP+ <=> L-Aspartate 4-semialdehyde + NADPH + H+ (R01775, EC 1.1.1.3). Catalysed by homoserine dehydrogenase: hom_1, hom_2.
Step 4: L-Homoserine <=> O-Succinyl-L-homoserine. Succinyl-CoA + L-Homoserine <=> CoA + O-Succinyl-L-homoserine (R01777, EC 2.3.1.46). Catalysed by homoserine O-succinyltransferase/O-acetyltransferase: metA (PMF13cell1_04853).
Step 5: O-Succinyl-L-homoserine <=> L-Cystathionine. Reaction R03260. No gene is listed for this step.
Step 6: From the product of step 3: L-Homoserine <=> O-Phospho-L-homoserine. Reaction R01771. No gene is listed for this step.
Step 7: O-Phospho-L-homoserine <=> L-Cystathionine. Reaction R13363. No gene is listed for this step.
Step 8: L-Cystathionine <=> L-Homocysteine. L-Cystathionine + H2O <=> L-Homocysteine + Ammonia + Pyruvate (R01286, EC 4.4.1.13). Catalysed by cysteine-S-conjugate beta-lyase: patB_1 (PMF13cell1_00609), patB_2 (PMF13cell1_03924).
Step 9: L-Homocysteine <=> L-Methionine. 5-Methyltetrahydrofolate + L-Homocysteine <=> Tetrahydrofolate + L-Methionine (R00946, EC 2.1.1.13). Catalysed by 5-methyltetrahydrofolate--homocysteine methyltransferase: yitJ (PMF13cell1_00724).

[Heme biosynthesis, plants and bacteria, glutamate => heme (module M00121, partly present)]
Step 1: L-Glutamate <=> L-Glutamyl-tRNA(Glu). tRNA(Glu) + L-Glutamate + ATP <=> L-Glutamyl-tRNA(Glu) + Diphosphate + AMP (R05578, EC 6.1.1.17). Catalysed by glutamyl-tRNA synthetase: gltX (PMF13cell1_04729).
Step 2: L-Glutamyl-tRNA(Glu) <=> (S)-4-Amino-5-oxopentanoate. L-Glutamyl-tRNA(Glu) + NADPH + H+ <=> (S)-4-Amino-5-oxopentanoate + tRNA(Glu) + NADP+ (R04109, EC 1.2.1.70). Catalysed by glutamyl-tRNA reductase: hemA (PMF13cell1_04246).
Step 3: (S)-4-Amino-5-oxopentanoate <=> 5-Aminolevulinate. 5-Aminolevulinate <=> (S)-4-Amino-5-oxopentanoate (R02272, EC 5.4.3.8). Catalysed by glutamate-1-semialdehyde 2,1-aminomutase: hemL (PMF13cell1_04242).
Step 4: 5-Aminolevulinate <=> Porphobilinogen. 2 5-Aminolevulinate <=> Porphobilinogen + 2 H2O (R00036, EC 4.2.1.24). Catalysed by porphobilinogen synthase: hemB (PMF13cell1_04243).
Step 5: Porphobilinogen <=> Hydroxymethylbilane. Reaction R00084. No gene is listed for this step.
Step 6: Hydroxymethylbilane <=> Uroporphyrinogen III. Hydroxymethylbilane <=> Uroporphyrinogen III + H2O (R03165, EC 4.2.1.75). Catalysed by uroporphyrinogen III methyltransferase / synthase: nasF.
Step 7: Uroporphyrinogen III <=> Coproporphyrinogen III. Uroporphyrinogen III <=> Coproporphyrinogen III + 4 CO2 (R03197, EC 4.1.1.37). Catalysed by uroporphyrinogen decarboxylase: PMF13cell1_02621.
Step 8: Coproporphyrinogen III <=> Protoporphyrinogen IX. Reaction R03220 or R06895. No gene is listed for this step.
Step 9: Protoporphyrinogen IX <=> Protoporphyrin. Reaction R03222 or R09489 or R12605. No gene is listed for this step.
Step 10: Protoporphyrin <=> Heme. Reaction R00310. No gene is listed for this step.

[Methanogenesis, methylamine/dimethylamine/trimethylamine => methane (module M00563, partly present)]
Step 1: Methylamine <=> 2-(Methylthio)ethanesulfonate. Reaction R09998. No gene is listed for this step.
Step 2: New starting compound: Dimethylamine <=> 2-(Methylthio)ethanesulfonate. Dimethylamine + Coenzyme M <=> 2-(Methylthio)ethanesulfonate + Methylamine (R09999, EC 2.1.1.247, 2.1.1.249). Catalysed by dimethylamine corrinoid protein: metH_5 (PMF13cell1_03818).
Step 3: New starting compound: Trimethylamine <=> 2-(Methylthio)ethanesulfonate. Trimethylamine + Coenzyme M <=> 2-(Methylthio)ethanesulfonate + Dimethylamine (R09124, EC 2.1.1.250). Catalysed by trimethylamine---corrinoid protein Co-methyltransferase: PMF13cell1_03187, PMF13cell1_03196, PMF13cell1_03820, PMF13cell1_05237.
Step 4: 2-(Methylthio)ethanesulfonate + Coenzyme B <=> Methane + Coenzyme M 7-mercaptoheptanoylthreonine-phosphate heterodisulfide. Reaction R04541. No gene is listed for this step.
Step 5: Coenzyme M 7-mercaptoheptanoylthreonine-phosphate heterodisulfide <=> Coenzyme B. Coenzyme B + Coenzyme M + 2 Oxidized ferredoxin <=> Coenzyme M 7-mercaptoheptanoylthreonine-phosphate heterodisulfide + 2 Reduced ferredoxin + 2 H+ (R11931, EC 1.8.7.3). Catalysed by heterodisulfide reductase subunit A2: ndhI_2 (PMF13cell1_01672); heterodisulfide reductase subunit B2: lutA (PMF13cell1_01670); heterodisulfide reductase subunit C2: rsxC_1 (PMF13cell1_01671). Alternatively: Coenzyme B + Coenzyme M + 2 Coenzyme F420 + 2 Reduced ferredoxin + 2 H+ <=> Coenzyme M 7-mercaptoheptanoylthreonine-phosphate heterodisulfide + 2 Reduced coenzyme F420 + 2 Oxidized ferredoxin (R11928, EC 1.8.98.4). Catalysed by heterodisulfide reductase subunit A2: ndhI_2; heterodisulfide reductase subunit B2: lutA; heterodisulfide reductase subunit C2: rsxC_1. Alternatively: Coenzyme B + Coenzyme M + 2 Reduced ferredoxin + 2 H+ <=> Coenzyme M 7-mercaptoheptanoylthreonine-phosphate heterodisulfide + 2 Oxidized ferredoxin + 2 Hydrogen (R11943, EC 1.8.98.5). Catalysed by heterodisulfide reductase subunit A2: ndhI_2; heterodisulfide reductase subunit B2: lutA; heterodisulfide reductase subunit C2: rsxC_1; F420-non-reducing hydrogenase iron-sulfur subunit: PMF13cell1_01673. Alternatively: Coenzyme B + Coenzyme M + 2 Reduced ferredoxin + 2 CO2 + 2 H+ <=> Coenzyme M 7-mercaptoheptanoylthreonine-phosphate heterodisulfide + 2 Oxidized ferredoxin + 2 Formate (R11944, EC 1.8.98.6). Catalysed by heterodisulfide reductase subunit A2: ndhI_2; heterodisulfide reductase subunit B2: lutA; heterodisulfide reductase subunit C2: rsxC_1; F420-non-reducing hydrogenase iron-sulfur subunit: PMF13cell1_01673.

[Pimeloyl-ACP biosynthesis, BioC-BioH pathway, malonyl-ACP => pimeloyl-ACP (module M00572, partly present)]
Step 1: Malonyl-[acyl-carrier protein] <=> Malonyl-[acp] methyl ester. Reaction R09543. No gene is listed for this step.
Step 2: Malonyl-[acp] methyl ester <=> 3-Ketoglutaryl-[acp] methyl ester. Malonyl-[acp] methyl ester + Malonyl-[acyl-carrier protein] <=> 3-Ketoglutaryl-[acp] methyl ester + CO2 + Acyl-carrier protein (R10115, EC 2.3.1.179). Catalysed by 3-oxoacyl-[acyl-carrier-protein] synthase II: fabF.
Step 3: 3-Ketoglutaryl-[acp] methyl ester <=> 3-Hydroxyglutaryl-[acp] methyl ester. 3-Ketoglutaryl-[acp] methyl ester + NADPH + H+ <=> 3-Hydroxyglutaryl-[acp] methyl ester + NADP+ (R10116, EC 1.1.1.100). Catalysed by 3-oxoacyl-[acyl-carrier protein] reductase: fabG_2.
Step 4: 3-Hydroxyglutaryl-[acp] methyl ester <=> Enoylglutaryl-[acp] methyl ester. 3-Hydroxyglutaryl-[acp] methyl ester <=> Enoylglutaryl-[acp] methyl ester + H2O (R10117, EC 4.2.1.59). Catalysed by 3-hydroxyacyl-[acyl-carrier-protein] dehydratase: fabZ.
Step 5: Enoylglutaryl-[acp] methyl ester <=> Glutaryl-[acp] methyl ester. Reaction R10118. No gene is listed for this step.
Step 6: Glutaryl-[acp] methyl ester <=> 3-Ketopimeloyl-[acp] methyl ester. Glutaryl-[acp] methyl ester + Malonyl-[acyl-carrier protein] <=> 3-Ketopimeloyl-[acp] methyl ester + CO2 + Acyl-carrier protein (R10119, EC 2.3.1.179). Catalysed by 3-oxoacyl-[acyl-carrier-protein] synthase II: fabF.
Step 7: 3-Ketopimeloyl-[acp] methyl ester <=> 3-Hydroxypimeloyl-[acp] methyl ester. 3-Ketopimeloyl-[acp] methyl ester + NADPH + H+ <=> 3-Hydroxypimeloyl-[acp] methyl ester + NADP+ (R10120, EC 1.1.1.100). Catalysed by 3-oxoacyl-[acyl-carrier protein] reductase: fabG_2.
Step 8: 3-Hydroxypimeloyl-[acp] methyl ester <=> Enoylpimeloyl-[acp] methyl ester. 3-Hydroxypimeloyl-[acp] methyl ester <=> Enoylpimeloyl-[acp] methyl ester + H2O (R10121, EC 4.2.1.59). Catalysed by 3-hydroxyacyl-[acyl-carrier-protein] dehydratase: fabZ.
Step 9: Enoylpimeloyl-[acp] methyl ester <=> Pimeloyl-[acyl-carrier protein] methyl ester. Reaction R10122. No gene is listed for this step.
Step 10: Pimeloyl-[acyl-carrier protein] methyl ester <=> Pimeloyl-[acyl-carrier protein]. Reaction R09725. No gene is listed for this step.

[UDP-MurNAc biosynthesis, Fru-6P => UDP-MurNAc (module M00995, partly present)]
Step 1: D-Fructose 6-phosphate <=> D-Glucosamine 6-phosphate. L-Glutamine + D-Fructose 6-phosphate <=> L-Glutamate + D-Glucosamine 6-phosphate (R00768, EC 2.6.1.16). Catalysed by glutamine---fructose-6-phosphate transaminase (isomerizing): glmS_1 (PMF13cell1_02425).
Step 2: D-Glucosamine 6-phosphate <=> alpha-D-Glucosamine 1-phosphate. alpha-D-Glucosamine 1-phosphate <=> D-Glucosamine 6-phosphate (R02060, EC 5.4.2.10). Catalysed by phosphoglucosamine mutase: glmM (PMF13cell1_02436).
Step 3: alpha-D-Glucosamine 1-phosphate <=> N-Acetyl-alpha-D-glucosamine 1-phosphate. Acetyl-CoA + alpha-D-Glucosamine 1-phosphate <=> CoA + N-Acetyl-alpha-D-glucosamine 1-phosphate (R05332, EC 2.3.1.157). Catalysed by glucosamine-1-phosphate N-acetyltransferase: glmU_2 (PMF13cell1_04569).
Step 4: N-Acetyl-alpha-D-glucosamine 1-phosphate <=> UDP-N-acetyl-alpha-D-glucosamine. Reaction R00416. No gene is listed for this step.
Step 5: UDP-N-acetyl-alpha-D-glucosamine <=> UDP-N-acetyl-3-(1-carboxyvinyl)-D-glucosamine. Phosphoenolpyruvate + UDP-N-acetyl-alpha-D-glucosamine <=> UDP-N-acetyl-3-(1-carboxyvinyl)-D-glucosamine + Orthophosphate (R00660, EC 2.5.1.7). Catalysed by UDP-N-acetylglucosamine 1-carboxyvinyltransferase: murAB (PMF13cell1_01405), murAA (PMF13cell1_04921).
Step 6: UDP-N-acetyl-3-(1-carboxyvinyl)-D-glucosamine <=> UDP-N-acetylmuramate. UDP-N-acetylmuramate + NAD+ <=> UDP-N-acetyl-3-(1-carboxyvinyl)-D-glucosamine + NADH + H+ (R03191, EC 1.3.1.98). Catalysed by UDP-N-acetylmuramate dehydrogenase: murB (PMF13cell1_01929). Alternatively: UDP-N-acetylmuramate + NADP+ <=> UDP-N-acetyl-3-(1-carboxyvinyl)-D-glucosamine + NADPH + H+ (R03192, EC 1.3.1.98). Catalysed by UDP-N-acetylmuramate dehydrogenase: murB.

[De novo pyrimidine biosynthesis, glutamine (+ PRPP) => UMP (module M00051, partly present)]
Step 1: L-Glutamine <=> Carbamoyl phosphate. 2 ATP + L-Glutamine + HCO3- + H2O <=> 2 ADP + Orthophosphate + L-Glutamate + Carbamoyl phosphate (R00575, EC 6.3.5.5). Catalysed by carbamoyl-phosphate synthase large subunit: carB_1 (PMF13cell1_04520), carB_2 (PMF13cell1_04950); carbamoyl-phosphate synthase small subunit: carA (PMF13cell1_04951).
Step 2: Carbamoyl phosphate <=> N-Carbamoyl-L-aspartate. Carbamoyl phosphate + L-Aspartate <=> Orthophosphate + N-Carbamoyl-L-aspartate (R01397, EC 2.1.3.2). Catalysed by aspartate carbamoyltransferase catalytic subunit: pyrB (PMF13cell1_04404); aspartate carbamoyltransferase regulatory subunit: pyrI (PMF13cell1_04403).
Step 3: N-Carbamoyl-L-aspartate <=> (S)-Dihydroorotate. Reaction R01993. No gene is listed for this step.
Step 4: (S)-Dihydroorotate <=> Orotate. (S)-Dihydroorotate + NAD+ <=> Orotate + H+ + NADH (R01869, EC 1.3.1.14). Catalysed by dihydroorotate dehydrogenase electron transfer subunit: pyrK (PMF13cell1_03082); dihydroorotate dehydrogenase (NAD+) catalytic subunit: pyrD (PMF13cell1_03083).
Step 5: Orotate + 5-Phospho-alpha-D-ribose 1-diphosphate <=> Orotidine 5'-phosphate. Orotidine 5'-phosphate + Diphosphate <=> Orotate + 5-Phospho-alpha-D-ribose 1-diphosphate (R01870, EC 2.4.2.10). Catalysed by orotate phosphoribosyltransferase: pyrE (PMF13cell1_03084).
Step 6: Orotidine 5'-phosphate <=> UMP. Orotidine 5'-phosphate <=> UMP + CO2 (R00965, EC 4.1.1.23). Catalysed by orotidine-5'-phosphate decarboxylase: pyrF (PMF13cell1_03081).

[Glucuronate pathway (uronate pathway) (module M00014, partly present)]
Step 1: UDP-glucose <=> UDP-glucuronate. UDP-glucose + H2O + 2 NAD+ <=> UDP-glucuronate + 2 NADH + 2 H+ (R00286, EC 1.1.1.22). Catalysed by UDPglucose 6-dehydrogenase: ugd_1 (PMF13cell1_00158), ugd_2 (PMF13cell1_05067).
Step 2: UDP-glucuronate <=> beta-D-Glucuronoside. Reaction R01383. No gene is listed for this step.
Step 3: beta-D-Glucuronoside <=> D-Glucuronate. H2O + beta-D-Glucuronoside <=> D-Glucuronate + Alcohol (R01478, EC 3.2.1.31). Catalysed by beta-glucuronidase: uidA_1 (PMF13cell1_01417), uidA_3 (PMF13cell1_03299).
Step 4: D-Glucuronate <=> L-Gulonate. L-Gulonate + NADP+ <=> D-Glucuronate + NADPH + H+ (R01481, EC 1.1.1.2). Catalysed by alcohol dehydrogenase (NADP+): PMF13cell1_01708.
Step 5: L-Gulonate <=> 3-Dehydro-L-gulonate. Reaction R02640. No gene is listed for this step.
Step 6: 3-Dehydro-L-gulonate <=> L-Xylulose. Reaction R01905. No gene is listed for this step.
Step 7: L-Xylulose <=> Xylitol. Reaction R01904. No gene is listed for this step.
Step 8: Xylitol <=> D-Xylulose. Xylitol + NAD+ <=> D-Xylulose + NADH + H+ (R01896, EC 1.1.1.14). Catalysed by L-iditol 2-dehydrogenase: tdh_1 (PMF13cell1_00599), gatD_1 (PMF13cell1_02737), yjmD_4 (PMF13cell1_02942), tdh_5 (PMF13cell1_05559).
Step 9: D-Xylulose <=> D-Xylulose 5-phosphate. ATP + D-Xylulose <=> ADP + D-Xylulose 5-phosphate (R01639, EC 2.7.1.17). Catalysed by xylulokinase: xylB_1 (PMF13cell1_00597).

[Guanine ribonucleotide biosynthesis, IMP => GDP,GTP (module M00050, partly present)]
Step 1: IMP <=> Xanthosine 5'-phosphate. IMP + NAD+ + H2O <=> Xanthosine 5'-phosphate + NADH + H+ (R01130, EC 1.1.1.205). Catalysed by IMP dehydrogenase: guaB_1 (PMF13cell1_02097), guaB_2 (PMF13cell1_04602).
Step 2: Xanthosine 5'-phosphate <=> GMP. ATP + Xanthosine 5'-phosphate + Ammonia <=> AMP + Diphosphate + GMP (R01230, EC 6.3.5.2). Catalysed by GMP synthase (glutamine-hydrolysing): guaA_1 (PMF13cell1_01017), guaA_2 (PMF13cell1_01020). Alternatively: ATP + Xanthosine 5'-phosphate + L-Glutamine + H2O <=> AMP + Diphosphate + GMP + L-Glutamate (R01231, EC 6.3.5.2). Catalysed by GMP synthase (glutamine-hydrolysing): guaA_1, guaA_2.
Step 3: GMP <=> GDP. ATP + GMP <=> ADP + GDP (R00332, EC 2.7.4.8). Catalysed by guanylate kinase: gmk_1 (PMF13cell1_01362).
Step 4: GDP <=> GTP. Reaction R00330. No gene is listed for this step.

[Fatty acid biosynthesis, initiation (module M00082, partly present)]
Step 1: Acetyl-CoA <=> Malonyl-CoA. ATP + Acetyl-CoA + HCO3- <=> ADP + Orthophosphate + Malonyl-CoA (R00742, EC 6.4.1.2). Catalysed by acetyl-CoA carboxylase, biotin carboxylase subunit: accC (PMF13cell1_04752); acetyl-CoA carboxylase biotin carboxyl carrier protein: accB (PMF13cell1_04754).
Step 2: Malonyl-CoA <=> Malonyl-[acyl-carrier protein]. Malonyl-CoA + Acyl-carrier protein <=> CoA + Malonyl-[acyl-carrier protein] (R01626, EC 2.3.1.39). Catalysed by [acyl-carrier-protein] S-malonyltransferase: fabD (PMF13cell1_04757).
Step 3: From the substrate of step 1: Acetyl-CoA <=> Acetyl-[acyl-carrier protein]. Reaction R01624. No gene is listed for this step.
Step 4: Acetyl-[acyl-carrier protein] + Malonyl-[acyl-carrier protein] <=> Acetoacetyl-[acp]. Reaction R04355 (fabF), as in step 1 of module M00083.
  Alternative to steps 3-4: Acetyl-CoA + Malonyl-[acyl-carrier protein] <=> Acetoacetyl-[acp]. Acetyl-CoA + Malonyl-[acyl-carrier protein] <=> Acetoacetyl-[acp] + CoA + CO2 (R10707, EC 2.3.1.180). Catalysed by 3-oxoacyl-[acyl-carrier-protein] synthase III: fabH (PMF13cell1_03018).

[Molybdenum cofactor biosynthesis, GTP => molybdenum cofactor (module M00880, partly present)]
Step 1: GTP <=> (8S)-3',8-Cyclo-7,8-dihydroguanosine 5'-triphosphate. GTP + S-Adenosyl-L-methionine + Reduced acceptor <=> (8S)-3',8-Cyclo-7,8-dihydroguanosine 5'-triphosphate + 5'-Deoxyadenosine + L-Methionine + Acceptor (R09394, EC 4.1.99.22). Catalysed by GTP 3',8-cyclase: moaA_2 (PMF13cell1_02510).
Step 2: (8S)-3',8-Cyclo-7,8-dihydroguanosine 5'-triphosphate <=> Precursor Z. (8S)-3',8-Cyclo-7,8-dihydroguanosine 5'-triphosphate + H2O <=> Precursor Z + Diphosphate (R11372, EC 4.6.1.17). Catalysed by cyclic pyranopterin monophosphate synthase: moaC (PMF13cell1_04918).
Step 3: Precursor Z <=> Molybdopterin. Reaction R09395. No gene is listed for this step.
Step 4: Molybdopterin <=> Adenylated molybdopterin. ATP + Molybdopterin <=> Diphosphate + Adenylated molybdopterin (R09726, EC 2.7.7.75). Catalysed by molybdopterin adenylyltransferase: mog (PMF13cell1_04917).
Step 5: Adenylated molybdopterin <=> Molybdoenzyme molybdenum cofactor. Adenylated molybdopterin + Molybdate <=> Molybdoenzyme molybdenum cofactor + AMP + H2O (R09735, EC 2.10.1.1). Catalysed by molybdopterin molybdotransferase: moeA (PMF13cell1_04553).

[Phenylalanine biosynthesis, chorismate => phenylpyruvate => phenylalanine (module M00024, partly present)]
Step 1: Chorismate <=> Prephenate (R01715, EC 5.4.99.5). Catalysed by chorismate mutase: tyrA_1 (PMF13cell1_00674); chorismate mutase / prephenate dehydratase: pheA (PMF13cell1_04410).
Step 2: Prephenate <=> Phenylpyruvate. Prephenate <=> Phenylpyruvate + H2O + CO2 (R01373, EC 4.2.1.51). Catalysed by chorismate mutase / prephenate dehydratase: pheA.
Step 3: Phenylpyruvate <=> L-Phenylalanine. L-Phenylalanine + 2-Oxoglutarate <=> Phenylpyruvate + L-Glutamate (R00694, EC 2.6.1.1, 2.6.1.9). Catalysed by histidinol-phosphate aminotransferase: hisC2; aspartate aminotransferase: aspC (PMF13cell1_00807).

[Tyrosine biosynthesis, chorismate => HPP => tyrosine (module M00025, partly present)]
Step 1: Chorismate <=> Prephenate. Reaction R01715 (tyrA_1, pheA), as in step 1 of module M00024.
Step 2: Prephenate <=> 3-(4-Hydroxyphenyl)pyruvate. Prephenate + NAD+ <=> 3-(4-Hydroxyphenyl)pyruvate + CO2 + NADH + H+ (R01728, EC 1.3.1.12). Catalysed by prephenate dehydrogenase: tyrA_2 (PMF13cell1_03709).
Step 3: 3-(4-Hydroxyphenyl)pyruvate <=> L-Tyrosine. L-Tyrosine + 2-Oxoglutarate <=> 3-(4-Hydroxyphenyl)pyruvate + L-Glutamate (R00734, EC 2.6.1.1, 2.6.1.9). Catalysed by histidinol-phosphate aminotransferase: hisC2; aspartate aminotransferase: aspC.

[C10-C20 isoprenoid biosynthesis, bacteria (module M00364, partly present)]
Step 1: Dimethylallyl diphosphate + Isopentenyl diphosphate <=> Geranyl diphosphate. Dimethylallyl diphosphate + Isopentenyl diphosphate <=> Diphosphate + Geranyl diphosphate (R01658, EC 2.5.1.1). Catalysed by geranylgeranyl diphosphate synthase, type II: PMF13cell1_04698.
Step 2: Geranyl diphosphate + Isopentenyl diphosphate <=> trans,trans-Farnesyl diphosphate. Geranyl diphosphate + Isopentenyl diphosphate <=> Diphosphate + trans,trans-Farnesyl diphosphate (R02003, EC 2.5.1.10). Catalysed by geranylgeranyl diphosphate synthase, type II: PMF13cell1_04698.
Step 3: trans,trans-Farnesyl diphosphate + Isopentenyl diphosphate <=> Geranylgeranyl diphosphate. trans,trans-Farnesyl diphosphate + Isopentenyl diphosphate <=> Diphosphate + Geranylgeranyl diphosphate (R02061, EC 2.5.1.29). Catalysed by geranylgeranyl diphosphate synthase, type II: PMF13cell1_04698.

[Adenine ribonucleotide biosynthesis, IMP => ADP,ATP (module M00049, partly present)]
Step 1: IMP <=> N6-(1,2-Dicarboxyethyl)-AMP. GTP + IMP + L-Aspartate <=> GDP + Orthophosphate + N6-(1,2-Dicarboxyethyl)-AMP (R01135, EC 6.3.4.4). Catalysed by adenylosuccinate synthase: purA (PMF13cell1_02161).
Step 2: N6-(1,2-Dicarboxyethyl)-AMP <=> AMP. N6-(1,2-Dicarboxyethyl)-AMP <=> Fumarate + AMP (R01083, EC 4.3.2.2). Catalysed by adenylosuccinate lyase: purB.
Step 3: AMP <=> ADP. ATP + AMP <=> 2 ADP (R00127, EC 2.7.4.3). Catalysed by adenylate kinase: adk (PMF13cell1_01974).
Step 4: ADP <=> ATP. Reaction R00331. No gene is listed for this step.

[Pyrimidine ribonucleotide biosynthesis, UMP => UDP/UTP,CDP/CTP (module M00052, partly present)]
Step 1: UMP <=> UDP. ATP + UMP <=> ADP + UDP (R00158, EC 2.7.4.22). Catalysed by uridylate kinase: pyrH (PMF13cell1_04515).
Step 2: UDP <=> UTP. Reaction R00156. No gene is listed for this step.
Step 3: UTP <=> CTP. ATP + UTP + Ammonia <=> ADP + Orthophosphate + CTP (R00571, EC 6.3.4.2). Catalysed by CTP synthase: pyrG (PMF13cell1_01490). Alternatively: ATP + UTP + L-Glutamine + H2O <=> ADP + Orthophosphate + CTP + L-Glutamate (R00573, EC 6.3.4.2). Catalysed by CTP synthase: pyrG.
Step 4: CTP <=> CDP. Reaction R00570. No gene is listed for this step.

[Polyamine biosynthesis, arginine => agmatine => putrescine => spermidine (module M00133, partly present)]
Step 1: L-Arginine <=> Agmatine. L-Arginine <=> Agmatine + CO2 (R00566, EC 4.1.1.19). Catalysed by arginine decarboxylase: speA_1 (PMF13cell1_01363), speA_2 (PMF13cell1_03253).
Step 2: Agmatine <=> Putrescine. Agmatine + H2O <=> Putrescine + Urea (R01157, EC 3.5.3.11). Catalysed by agmatinase: gbuA_2 (PMF13cell1_01755), speB (PMF13cell1_03255).
Step 3: New starting compound: S-Adenosyl-L-methionine <=> S-Adenosylmethioninamine. Reaction R00178. No gene is listed for this step.
Step 4: S-Adenosylmethioninamine + Putrescine <=> Spermidine. S-Adenosylmethioninamine + Putrescine <=> 5'-Methylthioadenosine + Spermidine (R01920, EC 2.5.1.16). Catalysed by spermidine synthase: speE_1 (PMF13cell1_03254).

[Coenzyme A biosynthesis, pantothenate => CoA (module M00120, partly present)]
Step 1: Pantothenate <=> D-4'-Phosphopantothenate. ATP + Pantothenate <=> ADP + D-4'-Phosphopantothenate (R03018, EC 2.7.1.33). Catalysed by type III pantothenate kinase: coaX (PMF13cell1_00570).
Step 2: D-4'-Phosphopantothenate <=> (R)-4'-Phosphopantothenoyl-L-cysteine. Reaction R04230 or R04231. No gene is listed for this step.
Step 3: (R)-4'-Phosphopantothenoyl-L-cysteine <=> Pantetheine 4'-phosphate. Reaction R03269. No gene is listed for this step.
Step 4: Pantetheine 4'-phosphate <=> Dephospho-CoA. ATP + Pantetheine 4'-phosphate <=> Diphosphate + Dephospho-CoA (R03035, EC 2.7.7.3). Catalysed by pantetheine-phosphate adenylyltransferase: coaD (PMF13cell1_04149).
Step 5: Dephospho-CoA <=> CoA. ATP + Dephospho-CoA <=> ADP + CoA (R00130, EC 2.7.1.24). Catalysed by dephospho-CoA kinase: coaE_2 (PMF13cell1_04377).

[Isoleucine biosynthesis, pyruvate => 2-oxobutanoate (module M00535, partly present)]
Step 1: Pyruvate <=> (R)-2-Methylmalate. Reaction R07399. No gene is listed for this step.
Step 2: (R)-2-Methylmalate <=> 2-Methylmaleate. (R)-2-Methylmalate <=> 2-Methylmaleate + H2O (R03896, EC 4.2.1.35). Catalysed by 3-isopropylmalate/(R)-2-methylmalate dehydratase large subunit: dmdA_2; 3-isopropylmalate/(R)-2-methylmalate dehydratase small subunit: DmdB.
Step 3: 2-Methylmaleate <=> D-erythro-3-Methylmalate. 2-Methylmaleate + H2O <=> D-erythro-3-Methylmalate (R03898, EC 4.2.1.35). Catalysed by 3-isopropylmalate/(R)-2-methylmalate dehydratase large subunit: dmdA_2; 3-isopropylmalate/(R)-2-methylmalate dehydratase small subunit: DmdB.
Step 4: D-erythro-3-Methylmalate <=> 2-Oxobutanoate. 2-Oxobutanoate + CO2 + NADH + H+ <=> D-erythro-3-Methylmalate + NAD+ (R00994, EC 1.1.1.85). Catalysed by 3-isopropylmalate dehydrogenase: leuB.

[Ascorbate degradation, ascorbate => D-xylulose-5P (module M00550, partly present)]
Step 1: Ascorbate <=> L-Ascorbate 6-phosphate. Reaction R07671. No gene is listed for this step.
Step 2: L-Ascorbate 6-phosphate <=> 3-Dehydro-L-gulonate 6-phosphate. L-Ascorbate 6-phosphate + H2O <=> 3-Dehydro-L-gulonate 6-phosphate (R07677, EC 3.1.1.-). Catalysed by L-ascorbate 6-phosphate lactonase: ulaG (PMF13cell1_00909).
Step 3: 3-Dehydro-L-gulonate 6-phosphate <=> L-Xylulose 5-phosphate. Reaction R07125. No gene is listed for this step.
Step 4: L-Xylulose 5-phosphate <=> L-Ribulose 5-phosphate. L-Ribulose 5-phosphate <=> L-Xylulose 5-phosphate (R03244, EC 5.1.3.22). Catalysed by L-ribulose-5-phosphate 3-epimerase: ulaE_1 (PMF13cell1_00908).
Step 5: L-Ribulose 5-phosphate <=> D-Xylulose 5-phosphate (R05850, EC 5.1.3.4). Catalysed by L-ribulose-5-phosphate 4-epimerase: araD (PMF13cell1_01341).

[Cysteine biosynthesis, methionine => cysteine (module M00609, partly present)]
Step 1: L-Methionine <=> S-Adenosyl-L-methionine. Orthophosphate + Diphosphate + S-Adenosyl-L-methionine <=> ATP + L-Methionine + H2O (R00177, EC 2.5.1.6). Catalysed by S-adenosylmethionine synthetase: metK_1 (PMF13cell1_01371), metK_2 (PMF13cell1_02271).
Step 2: S-Adenosyl-L-methionine <=> S-Adenosyl-L-homocysteine. Reaction R10404. No gene is listed for this step.
Step 3: S-Adenosyl-L-homocysteine <=> S-Ribosyl-L-homocysteine. S-Adenosyl-L-homocysteine + H2O <=> S-Ribosyl-L-homocysteine + Adenine (R00194, EC 3.2.2.9). Catalysed by adenosylhomocysteine nucleosidase: mtnN_1 (PMF13cell1_01053), mtnN_2 (PMF13cell1_02571).
Step 4: S-Ribosyl-L-homocysteine <=> L-Homocysteine. S-Ribosyl-L-homocysteine <=> (S)-4,5-Dihydroxypentane-2,3-dione + L-Homocysteine (R01291, EC 4.4.1.21). Catalysed by S-ribosylhomocysteine lyase: luxS (PMF13cell1_02764).
Step 5: L-Homocysteine <=> L-Cystathionine. Reaction R10305. No gene is listed for this step.
Step 6: L-Cystathionine <=> L-Cysteine. Reaction R01001. No gene is listed for this step.

[Glycogen degradation, glycogen => glucose-6P (module M00855, partly present)]
Step 1: Starch <=> D-Glucose 1-phosphate. Starch + Orthophosphate <=> Amylose + D-Glucose 1-phosphate (R02111, EC 2.4.1.1). Catalysed by glycogen phosphorylase: glgP (PMF13cell1_01432); 4-alpha-glucanotransferase: malQ_1 (PMF13cell1_03073), malQ_2 (PMF13cell1_05052).
Step 2: D-Glucose 1-phosphate <=> D-Glucose 6-phosphate (R08639, EC 5.4.2.2). Catalysed by phosphoglucomutase: pgcA (PMF13cell1_02484); phosphomannomutase / phosphoglucomutase: algC (PMF13cell1_03479).

[Further reactions]
  Hexanoyl-CoA <=> trans-Hex-2-enoyl-CoA. Hexanoyl-CoA + FAD <=> trans-Hex-2-enoyl-CoA + FADH2 (R04751, EC 1.3.8.1). Catalysed by butyryl-CoA dehydrogenase: bcd (PMF13cell1_01498).
